One subsystem of iECB_1328 (pascalaldo/bigg_models_data), a genome-scale metabolic model of an organism or community that the file does not name: 17 reactions and 17 genes.
The model file names no subsystems; reactions are grouped by the subsystem or pathway that their identifiers have in BiGG, VMH, KEGG or MetaCyc, so a group may be only a fragment of its pathway.

1. aspartate kinase, EC 2.7.2.4
   L-Aspartate + ATP <=> 4-Phospho-L-aspartate + ADP  (cytosol)
   Genes: ECB_00002 or ECB_03826 or ECB_03896

2. aspartate-semialdehyde dehydrogenase, EC 1.2.1.11
   L-Aspartate 4-semialdehyde + NADP+ + Phosphate <=> 4-Phospho-L-aspartate + H+ + NADPH  (cytosol)
   Genes: ECB_03285

3. L-allo-threonine dehydrogenase, EC 1.1.1.381
   L-Allo-threonine + NADP+ <=> L-2-Amino-3-oxobutanoate + H+ + NADPH  (cytosol)
   Genes: ECB_01498

4. L-2-amino-3-oxobutanoate decarboxylation (spontaneous), EC 1.1.1.381
   L-2-Amino-3-oxobutanoate + H+ => Aminoacetone + CO2  (cytosol)
   Genes: none (spontaneous)

5. aminopropanol dehydrogenase reversible, EC 1.1.1.75, 2.3.1.37
   Aminoacetone + H+ + NADH <=> 1-Aminopropan-2-ol + NAD+  (cytosol)
   Genes: ECB_03831

6. homoserine dehydrogenase (NADPH), EC 1.1.1.3
   L-Homoserine + NADP+ <=> L-Aspartate 4-semialdehyde + H+ + NADPH  (cytosol)
   Genes: ECB_03826 or ECB_00002

7. dihydrodipicolinate synthase
   L-Aspartate 4-semialdehyde + Pyruvate => 2,3-Dihydrodipicolinate + 2 H2O + H+  (cytosol)
   Genes: ECB_02370

8. dihydrodipicolinate reductase (NADPH), EC 1.3.1.26
   2,3-Dihydrodipicolinate + H+ + NADPH => NADP+ + 2,3,4,5-Tetrahydrodipicolinate  (cytosol)
   Genes: ECB_00035

9. tetrahydrodipicolinate succinylase, EC 2.3.1.117
   H2O + Succinyl-CoA + 2,3,4,5-Tetrahydrodipicolinate => CoA + N-Succinyl-2-L-amino-6-oxoheptanedioate  (cytosol)
   Genes: ECB_00164

10. succinyldiaminopimelate transaminase, EC 2.6.1.17
   2-Oxoglutarate + N-Succinyl-LL-2,6-diaminoheptanedioate <=> L-Glutamate + N-Succinyl-2-L-amino-6-oxoheptanedioate  (cytosol)
   Genes: ECB_03210

11. homoserine kinase, EC 2.7.1.39
   ATP + L-Homoserine => ADP + H+ + O-Phospho-L-homoserine  (cytosol)
   Genes: ECB_00003

12. threonine synthase, EC 4.2.3.1
   H2O + O-Phospho-L-homoserine => Phosphate + L-Threonine  (cytosol)
   Genes: ECB_00004

13. phospho-L-threonine phosphatase (periplasmic), EC 3.1.3
   H2O + L-Threonine O-3-phosphate => Phosphate + L-Threonine  (periplasm)
   Genes: ECB_03927

14. succinyl-diaminopimelate desuccinylase, EC 3.5.1.18
   H2O + N-Succinyl-LL-2,6-diaminoheptanedioate => LL-2,6-Diaminoheptanedioate + Succinate  (cytosol)
   Genes: ECB_02363

15. diaminopimelate epimerase, EC 5.1.1.7
   LL-2,6-Diaminoheptanedioate <=> meso-2,6-Diaminoheptanedioate  (cytosol)
   Genes: ECB_03685

16. diaminopimelate decarboxylase, EC 4.1.1.20
   meso-2,6-Diaminoheptanedioate + H+ => CO2 + L-Lysine  (cytosol)
   Genes: ECB_02686

17. lysine decarboxylase, EC 4.1.1.18
   H+ + L-Lysine => 1,5-Diaminopentane + CO2  (cytosol)
   Genes: ECB_00184

Subsystem: Threonine and Lysine Metabolism